Path2Models BMID000000141384: Tropane, piperidine and pyridine alkaloid biosynthesis
Organism: Thermanaerovibrio acidaminovorans (strain ATCC 49978 / DSM 6589 / Su883)
4 reactions and 4 genes.
The model assigns no subsystems; reactions are grouped by the KEGG pathway of their KEGG reaction, so a group may be only a fragment of its pathway. Arrows are two-way because the pipeline did not curate directions.

1. L-Phenylalanine:2-oxoglutarate aminotransferase (MNXR32168_i), EC 2.6.1.1, 2.6.1.24, 2.6.1.42, 2.6.1.5, 2.6.1.57, 2.6.1.58, 2.6.1.60, 2.6.1.7, 2.6.1.9
   2-oxoglutarate + L-phenylalanine <-> keto-phenylpyruvate + L-glutamate  (intracellular)
   Genes: Taci_0230 or Taci_0938 or Taci_0746

2. L-phenylalanine:pyruvate aminotransferase (MNXR8072_i), EC 2.6.1.58
   pyruvate + L-phenylalanine <-> keto-phenylpyruvate + L-alanine zwitterion  (intracellular)
   Genes: Taci_0230 or Taci_0746 or Taci_0938

3. L-Lysine:NAD+ 6-oxidoreductase (deaminating) (MNXR7284_i), EC 1.4.1.18
   H2O + L-lysinium(1+) + NAD(+) <-> H(+) + NADH(2-) + NH4(+) + allysine zwitterion  (intracellular)
   Genes: Taci_1141

4. (S)-2-Amino-6-oxohexanoate hydro-lyase (spontaneous) (MNXR317_i), EC 1.4.1.18
   H(+) + H2O + L-1-piperideine-6-carboxylate <-> allysine zwitterion  (intracellular)